One subsystem of GCA_002222615.2 (dienerlab/2026_strain_course), a genome-scale metabolic model of an organism or community that the file does not name: 11 reactions and 7 genes.

reaction | equation | compartment | EC | gene rule | PMID
Phosphoenolpyruvate:UDP-N-acetyl-D-glucosamine 1-carboxyvinyl-transferase | Phosphoenolpyruvate + UDP-N-acetylglucosamine => Phosphate + UDP-N-acetylglucosamine enolpyruvate | cytosol | 2.5.1.7 | CP022412_2_3511 | -
UDP-N-acetylmuramate:NADP+ oxidoreductase | H+ + NADH + UDP-N-acetylglucosamine enolpyruvate => NAD + UDP-MurNAc | cytosol | 1.3.1.98 | CP022412_2_2965 | -
UDP-N-acetylmuramate:L-alanine ligase (ADP-forming) | ATP + L-Alanine + UDP-MurNAc => H+ + ADP + Phosphate + UDP-N-acetylmuramoyl-L-alanine | cytosol | 6.3.2.8 | CP022412_2_949 | -
UDP-N-acetylmuramoyl-L-alanine:D-glutamate ligase(ADP-forming) | ATP + D-Glutamate + UDP-N-acetylmuramoyl-L-alanine => H+ + ADP + Phosphate + UDP-N-acetylmuramoyl-L-alanyl-D-glutamate | cytosol | 6.3.2.9 | CP022412_2_952 | -
UDP-N-acetylmuramoyl-L-alanyl-D-glutamate:L-lysine gamma-ligase (ADP-forming) | ATP + L-Lysine + UDP-N-acetylmuramoyl-L-alanyl-D-glutamate => H+ + ADP + Phosphate + UDP-N-acetylmuramoyl-L-alanyl-D-glutamyl-L-lysine | cytosol | 6.3.2.7 | CP022412_2_954 | -
UDP-N-acetylmuramoyl-L-alanyl-D-glutamyl-L-lysine:alanyl-D-alanine ligase (ADP-forming) | ATP + Ala-Ala + UDP-N-acetylmuramoyl-L-alanyl-D-glutamyl-L-lysine => H+ + ADP + Phosphate + UDP-N-acetylmuramoyl-L-alanyl-D-glutamyl-L-lysyl-D-alanyl-D-alanine | cytosol | 6.3.2.10 | CP022412_2_1026 | -
UDP-N-acetylmuramoyl-L-alanyl-D-glutamate:L-lysine ligase | ATP + L-Lysine + UDP-N-acetylmuramoyl-L-alanyl-D-glutamate => H+ + ADP + Phosphate + UDP-N-acetylmuramoyl-L-alanyl-gamma-D-glutamyl-L-lysine | cytosol | 6.3.2.7 | CP022412_2_954 | -
UDP-N-acetylmuramoyl-L-alanyl-D-glutamyl-L-lysine:alanyl-D-alanine | ATP + Ala-Ala + UDP-N-acetylmuramoyl-L-alanyl-gamma-D-glutamyl-L-lysine => H+ + ADP + Phosphate + UDPMurAc(oyl-L-Ala-D-gamma-Glu-L-Lys-D-Ala-D-Ala) | cytosol | 6.3.2.10 | CP022412_2_1026 | -
UDP-N-acetylmuramate:NADP+ oxidoreductase | H+ + NADPH + UDP-N-acetylglucosamine enolpyruvate => NADP + UDP-MurNAc | cytosol | 1.3.1.98 | CP022412_2_2965 | -
D-AlanineD-Alanine ligase (ADP-forming) | ATP + 2 D-Alanine => H+ + ADP + Phosphate + Ala-Ala | cytosol | 6.3.2.4 | CP022412_2_1064 | -
UDP-N-acetylmuramoyl-L-alanyl-D-glutamyl-meso-2,6-diaminoheptanedioate:D-alanyl-D-alanine ligase(ADP-forming) | ATP + Ala-Ala + UDP-N-acetylmuramoyl-L-alanyl-D-gamma-glutamyl-meso-2-6-diaminopimelate => H+ + ADP + Phosphate + UDP-N-acetylmuramoyl-L-alanyl-D-glutamyl-6-carboxy-L-lysyl-D-alanyl- D-alanine | cytosol | 6.3.2.10 | CP022412_2_1026 | -

Subsystem: UDP-N-acetylmuramoyl-pentapeptide biosynthesis II (lysine-containing)